Taurine and hypotaurine metabolism - Helicobacter pylori UM299
KEGG pathway hpym00430
Organism: Helicobacter pylori UM299 (Prokaryotes > Bacteria > Campylobacterota > Helicobacter)
Genes are placed on KEGG's reference pathway by orthology. The organism may not use every step.
Class: Metabolism > Metabolism of other amino acids

[Reactions]
  Acetyl-CoA <=> Acetyl phosphate. Acetyl-CoA + Orthophosphate <=> CoA + Acetyl phosphate (R00230, EC 2.3.1.8). Catalysed by phosphate acetyltransferase: K749_01050.
  Taurine => 5-L-Glutamyl-taurine. (5-L-Glutamyl)-peptide + Taurine <=> Peptide + 5-L-Glutamyl-taurine (R01687, EC 2.3.2.2). Catalysed by gamma-glutamyltranspeptidase / glutathione hydrolase: K749_00130.
  L-Alanine <=> Pyruvate. L-Alanine + NAD+ + H2O <=> Pyruvate + Ammonia + NADH + H+ (R00396, EC 1.4.1.1). Catalysed by alanine dehydrogenase: K749_06230.
